One subsystem of SRR9274623.asm1 (Gibbons-Lab/2021_microbiome_course_data), a genome-scale metabolic model of an organism or community that the file does not name: 8 reactions and 15 genes.
The model file names no subsystems; reactions are grouped by the subsystem or pathway that their identifiers have in BiGG, VMH, KEGG or MetaCyc, so a group may be only a fragment of its pathway.

- N-Acetyl-D-glucosamine 1-phosphate + H+ + UTP <=> Diphosphate + UDP-N-acetyl-D-galactosamine in the cytosol. UDP N acetylglucosamine diphosphorylase (EC 2.7.7.23), encoded by k141_13_282.
- ATP + L-Glutamate + Ammonium => ADP + L-Glutamine + H+ + Phosphate in the cytosol. Glutamine synthetase (EC 6.3.1.2), encoded by k141_23_94 or k141_33_70.
- L-Glutamine + H2O => L-Glutamate + Ammonium in the cytosol. Glutaminase (EC 1.4.1.13, 1.4.7.1, 3.5.1.2, 3.5.1.38, 4.3.3.6, 6.3.4.2, 6.3.5.2, 6.3.5.4, 6.3.5.5), encoded by k141_13_155 or k141_13_88 or k141_14_139 or k141_14_140 or k141_25_35 or (k141_11_18 and k141_11_19).
- L-Glutamate + H+ => 4-Aminobutanoate + CO2 in the cytosol. Glutamate Decarboxylase (EC 4.1.1.15), encoded by k141_24_2.
- L-Glutamate + H2O + NAD+ <=> 2-Oxoglutarate + H+ + NADH + Ammonium in the cytosol. Glutamate dehydrogenase  NAD (EC 1.4.1.2, 1.4.1.3, 1.4.1.4), encoded by k141_30_27.
- L-Glutamate + H2O + NADP+ <=> 2-Oxoglutarate + H+ + NADPH + Ammonium in the cytosol. Glutamate dehydrogenase (NADP) (EC 1.4.1.13, 1.4.1.3, 1.4.1.4), encoded by k141_30_27 or (k141_13_154 and k141_30_66).
- 2-Oxoglutarate + L-Glutamine + H+ + NADH => 2 L-Glutamate + NAD+ in the cytosol. Glutamate synthase  NADH2 (EC 1.4.1.14), encoded by k141_13_154 or k141_13_155 or k141_13_240 or (k141_13_154 and k141_13_155).
- 2-Oxoglutarate + L-Glutamine + H+ + NADPH => 2 L-Glutamate + NADP+ in the cytosol. Glutamate synthase (NADPH) (EC 1.4.1.13), encoded by k141_13_154 or k141_13_155 or k141_13_240 or (k141_13_154 and k141_13_155) or (k141_13_154 and k141_30_66).

Genes: k141_23_94, k141_33_70, k141_24_2, k141_30_27, k141_13_154, k141_30_66, k141_13_155, k141_13_88, k141_14_139, k141_14_140, k141_25_35, k141_11_18, k141_11_19, k141_13_240, k141_13_282

Subsystem: Glutamate metabolism